One subsystem of Gut microbiome atlas model msp_0091, a genome-scale metabolic model of Prevotella sp. CAG:604 (metagenomic species pangenome msp_0091): 24 reactions.
The model file names no subsystems; reactions are grouped by the subsystem or pathway that their identifiers have in BiGG, VMH, KEGG or MetaCyc, so a group may be only a fragment of its pathway.

1. UDPglucose 4-epimerase, EC 5.1.3.2
   UDP-glucose <-> UDP-galactose  (cytosol)

2. UDP-D-galactopyranose furanomutase, EC 5.4.99.9
   UDP-galactose <-> UDP-D-galacto-1,4-furanose  (cytosol)

3. Galactosylglycerol galactohydrolase, EC 3.2.1.22
   H2O + Galactosylglycerol -> Glycerol + Galactose  (cytosol)

4. ATP:D-galactose 1-phosphotransferase, EC 2.7.1.6
   ATP + Galactose -> ADP + D-Galactose 1-phosphate  (cytosol)

5. D-Galactose:NAD+ 1-oxidoreductase, EC 1.1.1.21
   NADH + H+ + Galactose <-> NAD + Dulcose  (cytosol)

6. Protein-N(pai)-phosphohistidine:sugar N(pai)-phosphotransferase, EC 2.7.1.69
   H+ + Dulcose + Protein N-pros-phosphohistidine -> Galactitol 1-phosphate + Protein histidine  (cytosol)

7. D-Galactose:NADP+ 1-oxidoreductase, EC 1.1.1.21
   NADPH + H+ + Galactose <-> NADP + Dulcose  (cytosol)

8. 1-alpha-D-Galactosyl-myo-inositol galactohydrolase, EC 3.2.1.22
   H2O + Galactinol -> Galactose + L-Inositol  (cytosol)

9. 1-alpha-D-Galactosyl-myo-inositol:sucrose, EC 2.4.1.82
   Sucrose + Galactinol <-> L-Inositol + Melitose  (cytosol)

10. Raffinose galactohydrolase, EC 3.2.1.22
   H2O + Melitose -> Sucrose + Galactose  (cytosol)

11. alpha-D-Glucoside glucohydrolase, EC 3.2.1.20, 3.2.1.26, 3.2.1.48
   H2O + Sucrose -> D-Glucose + D-Fructose  (cytosol)

12. Raffinose fructohydrolase, EC 3.2.1.26
   H2O + Melitose -> D-Fructose + Melibiose  (cytosol)

13. alpha-D-Glucoside glucohydrolase, EC 3.2.1.20, 3.2.1.22
   H2O + Melibiose -> D-Glucose + Galactose  (cytosol)

14. Epimelibiose galactohydrolase, EC 3.2.1.22
   H2O + Epimelibiose -> Galactose + D-Mannose  (cytosol)

15. Melibiitol galactohydrolase, EC 3.2.1.22
   H2O + Melibiitol -> Galactose + Sorbitol  (cytosol)

16. ATP:D-tagatose-6-phosphate 1-phosphotransferase, EC 2.7.1.11, 2.7.1.144, 2.7.1.145, 2.7.1.56
   ATP + D-Tagatose 6-phosphate -> ADP + D-Tagatose 1,6-biphosphate  (cytosol)

17. D-Tagatose 1,6-bisphosphate triosephosphate lyase, EC 4.1.2.40
   D-Tagatose 1,6-biphosphate <-> Glycerone-phosphate + Glyceraldehyde3-phosphate  (cytosol)

18. ITP:D-Tagatose 6-phosphate 1-phosphotransferase, EC 2.7.1.11
   ITP + D-Tagatose 6-phosphate <-> IDP + D-Tagatose 1,6-biphosphate  (cytosol)

19. CTP:D-Tagatose 6-phosphate 1-phosphotransferase, EC 2.7.1.11
   CTP + D-Tagatose 6-phosphate -> CDP + D-Tagatose 1,6-biphosphate  (cytosol)

20. UTP:D-Tagatose 6-phosphate 1-phosphotransferase, EC 2.7.1.11
   UTP + D-Tagatose 6-phosphate -> UDP + D-Tagatose 1,6-biphosphate  (cytosol)

21. a-galactosidase (stachyose), EC 3.2.1.22
   H2O + Stachyose -> Galactose + Melitose  (cytosol)

22. Stachyose fructohydrolase, EC 3.2.1.26
   H2O + Stachyose -> D-Fructose + Manninotriose  (cytosol)

23. rxn03838, EC 3.2.1.22
   H2O + Manninotriose -> Galactose + Melibiose  (cytosol)

24. Protein-N(pai)-phosphohistidine:N-Acetyl-D-galactosamine, EC 2.7.1.69
   H+ + N-Acetyl-D-chondrosamine + Protein N-pros-phosphohistidine -> N-Acetyl-D-galactosamine 6-phosphate + Protein histidine  (cytosol)

Subsystem: Galactose metabolism